KBase model GCF_001542565.1: Lysine biosynthesis
Organism: [Arthrobacter] sp. ATCC 21022
8 reactions and 4 genes.
The model file names no subsystems; reactions are grouped by the subsystem or pathway that their identifiers have in BiGG, VMH, KEGG or MetaCyc, so a group may be only a fragment of its pathway.

1. rxn03012 (rxn03012_c0), EC 3.5.99.-
   L-2-Amino-6-oxopimelate -> H2O + H+ + tetrahydrodipicolinate  (cytosol)

2. Succinyl-CoA:2,3,4,5-tetrahydropyridine-2,6-dicarboxylate N-succinyltransferase (rxn03031_c0), EC 2.3.1.117
   CoA + N-Succinyl-L-2-amino-6-oxopimelate -> H2O + Succinyl-CoA + tetrahydrodipicolinate  (cytosol)
   Genes: AUT26_RS13755

3. N-Succinyl-LL-2,6-diaminoheptanedioate amidohydrolase (rxn01973_c0), EC 3.5.1.18
   H2O + N-Succinyl-L-2,6-diaminopimelate <-> Succinate + LL-2,6-Diaminopimelate  (cytosol)
   Genes: AUT26_RS13750

4. LL-2,6-Diaminoheptanedioate 2-epimerase (rxn01974_c0), EC 5.1.1.7
   LL-2,6-Diaminopimelate <-> meso-2,6-Diaminopimelate  (cytosol)
   Genes: AUT26_RS07015

5. meso-2,6-diaminoheptanedioate carboxy-lyase (L-lysine-forming) (rxn00313_c0), EC 4.1.1.20
   H+ + meso-2,6-Diaminopimelate -> CO2 + L-Lysine  (cytosol)
   Genes: AUT26_RS12865

6. UDP-N-acetylmuramoyl-L-alanyl-D-glutamate:(L)-meso-2,6-diaminoheptanedioate gamma-ligase (ADP-forming) (rxn02011_c0), EC 6.3.2.13
   ATP + meso-2,6-Diaminopimelate + UDP-N-acetylmuramoyl-L-alanyl-D-glutamate -> ADP + Phosphate + H+ + UDP-N-acetylmuramoyl-L-alanyl-D-gamma-glutamyl-meso-2-6-diaminopimelate  (cytosol)

7. UDP-N-acetylmuramoyl-L-alanyl-D-glutamyl-meso-2,6-diaminoheptanedioate:D-alanyl-D-alanine ligase(ADP-forming) (rxn03164_c0), EC 6.3.2.10, 6.3.2.15
   ATP + Ala-Ala + UDP-N-acetylmuramoyl-L-alanyl-D-gamma-glutamyl-meso-2-6-diaminopimelate -> ADP + Phosphate + H+ + UDP-N-acetylmuramoyl-L-alanyl-D-glutamyl-6-carboxy-L-lysyl-D-alanyl- D-alanine  (cytosol)

8. 2,3,4,5-Tetrahydrodipicolinate:NADP+ oxidoreductase (rxn02929_c0), EC 1.3.1.26
   NADPH + H+ + Dihydrodipicolinate -> NADP + tetrahydrodipicolinate  (cytosol)

Genes: AUT26_RS07015, AUT26_RS12865, AUT26_RS13755, AUT26_RS13750